# Cardiolipin Biosynthesis CL(18:2(9Z,12Z)/20:4(5Z,8Z,11Z,14Z)/20:3(11Z,14Z,17Z)/22:5(4Z,7Z,10Z,13Z,16Z)) (SMP0218243)

Organism: Homo sapiens
Category: Metabolite Pathway / Metabolic

## Summary
Cardiolipin (CL) is an important component of the inner mitochondrial membrane where it constitutes about 20% of the total lipid composition. It is essential for the optimal function of numerous enzymes that are involved in mitochondrial energy metabolism (Wikipedia). Cardiolipin biosynthesis occurs mainly in the mitochondria, but there also exists an alternative synthesis route for CDP-diacylglycerol that takes place in the endoplasmic reticulum. This second route may supplement this pathway. All membrane-localized enzymes are coloured dark green in the image. First, dihydroxyacetone phosphate (or glycerone phosphate) from glycolysis is used by the cytosolic enzyme glycerol-3-phosphate dehydrogenase [NAD(+)] to synthesize sn-glycerol 3-phosphate. Second, the mitochondrial outer membrane enzyme glycerol-3-phosphate acyltransferase esterifies an acyl-group to the sn-1 position of sn-glycerol 3-phosphate to form 1-acyl-sn-glycerol 3-phosphate (lysophosphatidic acid or LPA). Third, the enzyme 1-acyl-sn-glycerol-3-phosphate acyltransferase converts LPA into phosphatidic acid (PA or 1,2-diacyl-sn-glycerol 3-phosphate) by esterifying an acyl-group to the sn-2 position of the glycerol backbone. PA is then transferred to the inner mitochondrial membrane to continue cardiolipin synthesis. Fourth, magnesium-dependent phosphatidate cytidylyltransferase catalyzes the conversion of PA into CDP-diacylglycerol. Fifth, CDP-diacylglycerol--glycerol-3-phosphate 3-phosphatidyltransferase synthesizes phosphatidylglycerophosphate (PGP). Sixth, phosphatidylglycerophosphatase and protein-tyrosine phosphatase dephosphorylates PGP to form phosphatidylglycerol (PG). Last, cardiolipin synthase catalyzes the synthesis of cardiolipin by transferring a phosphatidyl group from a second CDP-diacylglycerol to PG. It requires a divalent metal cation cofactor.

## References
PMID 16678169, PMID 21173190, PMID 22409430, PMID 16460752, PMID 24549054, PMID 7772607, PMID 14702039, PMID 17974005